One subsystem of 12633 (SBRG/Pseudomonas_putida_GEMs), a genome-scale metabolic model of an organism or community that the file does not name: 11 reactions and 16 genes.
The model file names no subsystems; reactions are grouped by the subsystem or pathway that their identifiers have in BiGG, VMH, KEGG or MetaCyc, so a group may be only a fragment of its pathway.

1. anthranilate synthase 2, EC 4.1.3.27
   Chorismate + Ammonium → Anthranilate + H2O + H+ + Pyruvate  (cytosol)
   Genes: PP_0417 and PP_0420

2. L Arogenate hydro lyase, EC 4.2.1.51
   L-Arogenate → CO2 + H2O + L-Phenylalanine  (cytosol)
   Genes: PP_1769

3. phenylalanine racemase
   L-Phenylalanine ⇌ D-phenylalanine  (cytosol)

4. quinate dehydrogenase pyrroloquinoline quinone, EC 1.1.99.25
   Pyrroloquinoline-quinone + Quinate → 3-Dehydroquinate + Reduced pyrroloquinoline-quinone  (cytosol)
   Genes: PP_3569

5. quinate dehydrogenase NADP, EC 1.1.99.25
   Nicotinamide adenine dinucleotide phosphate + Quinate ⇌ 3-Dehydroquinate + H+ + Nicotinamide adenine dinucleotide phosphate - reduced  (cytosol)
   Genes: PP_2406

6. Phosphoribosylanthranilate isomerase, EC 5.3.1.24
   N-(5-Phospho-D-ribosyl)anthranilate → 1-(2-Carboxyphenylamino)-1-deoxy-D-ribulose 5-phosphate  (cytosol)
   Genes: PP_1995 or 12633_01514

7. L-serine hydrolyase, EC 4.2.1.20
   C'-(3-Indolyl)-glycerol 3-phosphate + L-Serine → Glyceraldehyde 3-phosphate + H2O + L-Tryptophan  (cytosol)
   Genes: PP_0082 and PP_0083

8. 3-phosphoshikimate 1-carboxyvinyltransferase, EC 2.5.1.19
   Phosphoenolpyruvate + Shikimate 5-phosphate → 5-O-(1-Carboxyvinyl)-3-phosphoshikimate + Phosphate  (cytosol)
   Genes: PP_1770

9. 3-deydroquinate dehydratase, EC 4.2.1.10
   3-Dehydroquinate → 3-Dehydroshikimate + H2O  (chloroplast)
   Genes: 12633_02085 or 12633_00641

10. Shikimate dehydrogenase, EC 1.1.1.25, 1.1.1.282
   3-Dehydroshikimate + H+ + Nicotinamide adenine dinucleotide phosphate - reduced → Nicotinamide adenine dinucleotide phosphate + Shikimate  (chloroplast)
   Genes: 12633_00066 or 12633_02084 or 12633_02121

11. Shikimate kinase, EC 2.7.1.71
   ATP + Shikimate → ADP + H+ + Shikimate 5-phosphate  (chloroplast)
   Genes: 12633_05199

Genes: PP_0417, PP_0420, PP_1769, PP_3569, PP_2406, PP_1995, 12633_01514, PP_0082, PP_0083, PP_1770, 12633_00066, 12633_02084, 12633_02121, 12633_05199, 12633_02085, 12633_00641

Subsystem: Phenylalanine, tyrosine and tryptophan biosynthesis